L-leucine degradation I in an organism or community that the file does not name
Subsystem of 374_genome (pavan-kumar-s/community_modelling), a genome-scale metabolic model of an organism or community that the file does not name. It holds 4 reactions and 2 genes.

1. L-Leucine:2-oxoglutarate aminotransferase, EC 2.6.1.6, 2.6.1.42
   2-Oxoglutarate + L-Leucine ⇌ L-Glutamate + 4MOP  (cytosol)
   Genes: NODE_4_113640_112609

2. L-Valine:2-oxoglutarate aminotransferase, EC 2.6.1.6, 2.6.1.42
   2-Oxoglutarate + L-Valine ⇌ L-Glutamate + 3-Methyl-2-oxobutanoate  (cytosol)
   Genes: NODE_4_113640_112609

3. L-Isoleucine:2-oxoglutarate aminotransferase, EC 2.6.1.6, 2.6.1.42
   2-Oxoglutarate + L-Isoleucine ⇌ L-Glutamate + 3MOP  (cytosol)
   Genes: NODE_4_113640_112609

4. 3-Methylcrotonoyl-CoA:carbon-dioxide ligase (ADP-forming), EC 6.4.1.4
   ATP + H2CO3 + Dimethylacryloyl-CoA → H+ + ADP + Phosphate + 3-Methylglutaconyl-CoA  (cytosol)
   Genes: NODE_1_352426_353778

Genes: NODE_4_113640_112609, NODE_1_352426_353778